1841133.4 (emmamglass/bacterialvaginosis_interactions): Starch and sucrose metabolism
Organism: Gardnerella sp. 26-12
9 reactions and 14 genes.
The model file names no subsystems; reactions are grouped by the subsystem or pathway that their identifiers have in BiGG, VMH, KEGG or MetaCyc, so a group may be only a fragment of its pathway.
The model names genes by KEGG entries, such as gva:HMPREF0424_1299. These are probably homologs, not this organism's own genes.

- Glucose-1-phosphate + Amylose <=> Phosphate + Starch in the cytosol. 1,4-alpha-D-Glucan:orthophosphate alpha-D-glucosyltransferase (EC 2.4.1.1), encoded by gva:HMPREF0424_1299 or gva:HMPREF0424_0251 or gvh:HMPREF9231_0306 or gva:HMPREF0424_0610 or gva:HMPREF0424_0023 or gva:HMPREF0424_1298.
- beta-D-Glucose 1-phosphate <=> beta-D-Glucose 6-phosphate in the cytosol. beta-D-Glucose 1-phosphate 1,6-phosphomutase (EC 5.4.2.6), encoded by ten:LPB136_00685 or osp:Odosp_1467.
- D-Glucoside + H2O <=> D-Glucose + ROH in the cytosol. D-Glucoside glucohydrolase (EC 3.2.1.21), encoded by now:GBF35_11770 or noa:BKM31_32915.
- CELB + H2O <=> 2 beta-D-Glucose in the cytosol. Cellobiose Glucohydrolase (EC 3.2.1.21), encoded by now:GBF35_11770 or noa:BKM31_32915.
- Brachiose + H2O <=> beta-D-Glucose + ALPHA-D-GLUCOSE in the cytosol. Isomaltose 6-alpha-D-glucanohydrolase (EC 3.2.1.10), encoded by gva:HMPREF0424_1332.
- H2O + Maltose <=> 2 ALPHA-D-GLUCOSE in the cytosol. maltose glucohydrolase (EC 3.2.1.20), encoded by gwc:GWCH70_0704.
- H2O + Sucrose <=> ALPHA-D-GLUCOSE + FRUCTOSE in the cytosol. R06088 (EC 3.2.1.20, 3.2.1.26, 3.2.1.48), encoded by gwc:GWCH70_0704.
- FRUCTOSE + ATP <=> ADP + H+ + 6-O-phosphonato-beta-D-fructofuranose in the cytosol. Hexokinase (EC 2.7.1.1, 2.7.1.4), encoded by gva:HMPREF0424_0462.
- Maltose <=> TRHL in the cytosol. Maltose alpha-D-glucosylmutase (EC 5.4.99.16), encoded by gva:HMPREF0424_1294.